# Streptomycin biosynthesis - Phaeobacter sp. LSS9
KEGG pathway phq00521
Organism: Phaeobacter sp. LSS9 (Prokaryotes > Bacteria > Alphaproteobacteria > Phaeobacter)
The steps and any description are KEGG's general ones. This genome's genes are matched to them by orthology.
Class: Metabolism > Biosynthesis of other secondary metabolites

[dTDP-L-Rha biosynthesis, Glc-1P => dTDP-L-Rha (module M00793, complete in this genome)]
1) D-Glucose 1-phosphate => dTDP-glucose. dTTP + D-Glucose 1-phosphate <=> Diphosphate + dTDP-glucose (R02328, EC 2.7.7.24). Catalysed by glucose-1-phosphate thymidylyltransferase: rfbA (D1820_18415).
2) dTDP-glucose => dTDP-4-oxo-6-deoxy-D-glucose. dTDP-glucose <=> dTDP-4-oxo-6-deoxy-D-glucose + H2O (R06513, EC 4.2.1.46). Catalysed by dTDP-glucose 4,6-dehydratase: rfbB (D1820_18430).
3) dTDP-4-oxo-6-deoxy-D-glucose <=> dTDP-4-dehydro-beta-L-rhamnose (R06514, EC 5.1.3.13). Catalysed by dTDP-4-dehydrorhamnose 3,5-epimerase: rfbC (D1820_18435).
4) dTDP-4-dehydro-beta-L-rhamnose => dTDP-L-rhamnose. dTDP-L-rhamnose + NADP+ <=> dTDP-4-dehydro-beta-L-rhamnose + NADPH + H+ (R02777, EC 1.1.1.133). Catalysed by dTDP-4-dehydrorhamnose reductase: rfbD (D1820_18420).

[Further reactions]
* D-Glucose 1-phosphate <=> D-Glucose 6-phosphate (R08639, EC 5.4.2.2). Catalysed by phosphomannomutase / phosphoglucomutase: D1820_07065.
* 1D-myo-Inositol 3-phosphate => myo-Inositol. 1D-myo-Inositol 3-phosphate + H2O <=> myo-Inositol + Orthophosphate (R01187, EC 3.1.3.25). Catalysed by myo-inositol-1(or 4)-monophosphatase: D1820_01620, D1820_11530.
* myo-Inositol => 2,4,6/3,5-Pentahydroxycyclohexanone. myo-Inositol + NAD+ <=> 2,4,6/3,5-Pentahydroxycyclohexanone + NADH + H+ (R01183, EC 1.1.1.18). Catalysed by myo-inositol 2-dehydrogenase / D-chiro-inositol 1-dehydrogenase: iolG (D1820_16635), D1820_02660.
* D-Glucose => D-Glucose 6-phosphate. ATP + D-Glucose <=> ADP + D-Glucose 6-phosphate (R00299, EC 2.7.1.2). Catalysed by glucokinase: D1820_15820.

[Modules complete in this genome]
* dTDP-L-Rha biosynthesis, Glc-1P => dTDP-L-Rha (M00793)
